dTDP-D-forosamine biosynthesis in an organism or community that the file does not name
Subsystem of metaCycRxns (SysBioChalmers/RAVEN), a genome-scale metabolic model of an organism or community that the file does not name. It holds 9 reactions.

- dTDP-4-amino-2,3,4,6-tetradeoxy-D-glucose + S-Adenosyl-L-methionine → S-Adenosyl-homocysteine + 5'-O-{[({[(2R,5S,6R)-6-methyl-5-(methylazaniumyl)oxan-2-yl]oxy}phosphinato)oxy]phosphinato}thymidine + H+. S-adenosyl-L-methionine-dependent dTDP-4-amino-2,3,4,6-tetradeoxy-D-glucose 4-N-methyltransferase, no gene assigned.
- 5'-O-{[({[(2R,5S,6R)-6-methyl-5-(methylazaniumyl)oxan-2-yl]oxy}phosphinato)oxy]phosphinato}thymidine + S-Adenosyl-L-methionine → S-Adenosyl-homocysteine + dTDP-D-forosamine + H+. S-adenosyl-L-methionine-dependent TDP-N-monodesmethyl-D-forosamine 4-N-methyltransferase, no gene assigned.
- 2-Oxoglutarate + dTDP-4-amino-2,3,4,6-tetradeoxy-D-glucose ⇌ dTDP-4-oxo-2,3,6-trideoxy-D-glucose + L-Glutamate. TDP-4-amino-2,3,4,6-tetradeoxy-D-glucose:2-oxoglutarate aminotransferase (EC 2.6.1.110), no gene assigned. PMID 18345667.
- Glucose-1-phosphate + H+ + TTP → dTDPglucose + PPi. dTTP:alpha-D-glucose-1-phosphate thymidylyltransferase (EC 2.7.7.24), no gene assigned.
- dTDPglucose → dTDP-4-oxo-6-deoxy-D-glucose + H2O. dTDPglucose 4,6-hydro-lyase (EC 4.2.1.46), no gene assigned.
- dTDP-4-oxo-6-deoxy-D-glucose → dTDP 1-ester with (6R)-5,6-dihydro-4-hydroxy-6-methyl-5-oxo-2H-pyran + H+ + H2O. rxn04290, no gene assigned. PMID 11932454, 18345667.
- dTDP 1-ester with (6R)-5,6-dihydro-4-hydroxy-6-methyl-5-oxo-2H-pyran + H+ → dTDP-3,4-dioxo-2,6-dideoxy-D-glucose. RXN-12943, no gene assigned. PMID 15870344.
- dTDP-3,4-dioxo-2,6-dideoxy-D-glucose + NADPH + H+ → dTDP-4-oxo-2,6-dideoxy-alpha-D-glucose + NADP. RXN-16262 (EC 1.1.1.384), no gene assigned. PMID 11932454.
- dTDP-4-oxo-2,6-dideoxy-alpha-D-glucose + 2 H+ + 2 Reduced-ferredoxins → dTDP-4-oxo-2,3,6-trideoxy-D-glucose + 2 Oxidized-ferredoxins + H2O. R08930 (EC 4.2.1.164), no gene assigned.